# Methane metabolism - Chlamydia psittaci M56
KEGG pathway cpsm00680
Organism: Chlamydia psittaci M56 (Prokaryotes > Bacteria > Chlamydiota > Chlamydia)
The steps and any description are KEGG's general ones. This genome's genes are matched to them by orthology.
Class: Metabolism > Energy metabolism

Methane is metabolized principally by methanotrophs and methanogens in the global carbon cycle. Methanotrophs consume methane as the only source of carbon, while methanogens produce methane as a metabolic byproduct. Methylotrophs, which are microorganisms that can obtain energy for growth by oxidizing one-carbon compounds, such as methanol and methane, are situated between methanotrophs and methanogens. Methanogens can obtain energy for growth by converting a limited number of substrates to methane under anaerobic conditions. Three types of methanogenic pathways are known: CO2 to methane, methanol to methane, and acetate to methane. Methanogens use 2-mercaptoethanesulfonate (CoM; coenzyme M) as the terminal methyl carrier in methanogenesis and have four enzymes for CoM biosynthesis. Coenzyme B-Coenzyme M heterodisulfide reductase (Hdr), requiring for the final reaction steps of methanogenic pathway, is divided into two types: cytoplasmic HdrABC in most methanogens and membrane-bound HdrED in Methanosarcina species. In methanotrophs and methyltrophs methane is oxidized to form formaldehyde, which is at the diverging point for further oxidation to CO2 for energy source and assimilation for biosynthesis. There are three pathways that convert formaldehyde to C2 or C3 compounds: serine pathway, ribulose monophosphate pathway, and xylulose monophosphate pathway. The first two pathways are found in prokaryotes and the third is found in yeast. As a special case of methylotrophs, various amines can be used as carbon sources in trimethylamine metabolism.

Reactions:
Glycine => L-Serine. 5,10-Methylenetetrahydrofolate + Glycine + H2O <=> Tetrahydrofolate + L-Serine (R00945, EC 2.1.2.1). Catalysed by glycine hydroxymethyltransferase: glyA (B602_0253).
2-Phospho-D-glycerate <=> Phosphoenolpyruvate. 2-Phospho-D-glycerate <=> Phosphoenolpyruvate + H2O (R00658, EC 4.2.1.11). Catalysed by enolase 1/2/3: eno (B602_1036).
Oxaloacetate => (S)-Malate. (S)-Malate + NAD+ <=> Oxaloacetate + NADH + H+ (R00342, EC 1.1.1.37). Catalysed by malate dehydrogenase: mdh (B602_0786).
(2R)-3-Sulfolactate => 3-Sulfopyruvate. (2R)-3-Sulfolactate + NAD+ <=> 3-Sulfopyruvate + NADH + H+ (R07136, EC 1.1.1.37). Catalysed by malate dehydrogenase: mdh.
Glycerone phosphate <=> D-Fructose 1,6-bisphosphate. D-Fructose 1,6-bisphosphate <=> Glycerone phosphate + D-Glyceraldehyde 3-phosphate (R01068, EC 4.1.2.13). Catalysed by fructose-bisphosphate aldolase, class I: B602_0543.
D-Fructose 6-phosphate => D-Fructose 1,6-bisphosphate. ATP + D-Fructose 6-phosphate <=> ADP + D-Fructose 1,6-bisphosphate (R00756, EC 2.7.1.11). Catalysed by 6-phosphofructokinase 1: B602_0654.
L-Serine => 5,10-Methylenetetrahydromethanopterin. L-Serine + 5,6,7,8-Tetrahydromethanopterin <=> 5,10-Methylenetetrahydromethanopterin + Glycine + H2O (R09099, EC 2.1.2.1). Catalysed by glycine hydroxymethyltransferase: glyA.
2-Phospho-D-glycerate <=> 3-Phospho-D-glycerate (R01518, EC 5.4.2.11). Catalysed by 2,3-bisphosphoglycerate-dependent phosphoglycerate mutase: gpm1 (B602_0971).

Compounds on the reference map, across all species:
CO2; Pyruvate; Acetyl-CoA; Acetate; Oxaloacetate; Glycine; Glyoxylate; Formate; L-Serine; Formaldehyde; Phosphoenolpyruvate; L-Tyrosine; D-Fructose 6-phosphate; Tetrahydrofolate; Glycerone phosphate; D-Glyceraldehyde 3-phosphate; Methanol; 5,10-Methylenetetrahydrofolate; (S)-Malate; Hydroxypyruvate; Glycerone; 3-Phospho-D-glycerate; D-Ribulose 5-phosphate; Methylamine; Acetyl phosphate; D-Xylulose 5-phosphate; CO; D-Glycerate; 2-Oxoadipate; D-Fructose 1,6-bisphosphate; Tyramine; Dimethylamine; Trimethylamine; Sulfoacetaldehyde; 2-Phospho-D-glycerate; Methanofuran; Coenzyme F420; Formylmethanofuran; O-Phospho-L-serine; S-Formylglutathione; N-Methyl-L-glutamate; Reduced coenzyme F420; Trimethylamine N-oxide; 5,6,7,8-Tetrahydromethanopterin; 5-Formyl-5,6,7,8-tetrahydromethanopterin; Methane; 3-Phosphonooxypyruvate; Coenzyme M; 2-(Methylthio)ethanesulfonate; 5,10-Methenyltetrahydromethanopterin; L-Malyl-CoA; 5,10-Methylenetetrahydromethanopterin; 5-Methyl-5,6,7,8-tetrahydromethanopterin; Coenzyme B; 5-Amino-6-(1-D-ribitylamino)uracil; Coenzyme M 7-mercaptoheptanoylthreonine-phosphate heterodisulfide; 3-Sulfopyruvate; D-arabino-Hex-3-ulose 6-phosphate; (2R)-O-Phospho-3-sulfolactate; (2R)-3-Sulfolactate; S-(Hydroxymethyl)glutathione; (R)-(Homo)2-citrate; 2-Oxopimelate; 2-Oxosuberate; 7-Oxoheptanoic acid; 7-Mercaptoheptanoic acid; 7-Mercaptoheptanoylthreonine; (-)-threo-Iso(homo)2-citrate; (R)-(Homo)3-citrate; (-)-threo-Iso(homo)3-citrate; 5-Methyl-H4SPT; Tetrahydrosarcinapterin; Coenzyme F420-3; Coenzyme F420-1; Coenzyme F420-0; 7,8-Didemethyl-8-hydroxy-5-deazariboflavin; (2S)-Lactyl-2-diphospho-5'-guanosine; (2S)-2-Phospholactate; cis-(Homo)2-aconitate; cis-(Homo)3-aconitate; gamma-Glutamyltyramine; (5-Formylfuran-3-yl)methyl phosphate; [5-(Aminomethyl)furan-3-yl]methyl phosphate; [5-(Aminomethyl)furan-3-yl]methyl diphosphate; (4-{4-[2-(gamma-L-Glutamylamino)ethyl]phenoxymethyl}furan-2-yl)methanamine; 5-Amino-5-(4-hydroxybenzyl)-6-(D-ribitylimino)-5,6-dihydrouracil; Dehydro coenzyme F420-0; Enolpyruvoyl-2-diphospho-5'-guanosine

Related pathways:
Glycolysis / Gluconeogenesis; Pentose phosphate pathway; Glycine, serine and threonine metabolism; Lysine biosynthesis; Glyoxylate and dicarboxylate metabolism; Other carbon fixation pathways; Riboflavin metabolism; Folate biosynthesis; Sulfur metabolism
